Biotin metabolism in Escherichia coli 2770900
Subsystem of AGORA2 Escherichia coli 2770900, a genome-scale metabolic model of Escherichia coli 2770900, version 2.01. It holds 19 reactions and 12 genes.

1. 8-amino-7-oxononanoate synthase, EC 2.3.1.47
   L-alanine + H+ + Pimeloyl-CoA <=> 8-Amino-7-oxononanoate + CO2 + CoA  (cytosol)

2. adenosylmethionine-8-amino-7-oxononanoate transaminase, EC 2.6.1.62
   8-Amino-7-oxononanoate + S-Adenosyl-L-methionine <=> S-Adenosyl-4-methylthio-2-oxobutanoate + 7,8-Diaminononanoate  (cytosol)
   Genes: 1116014.3.795.peg

3. dethiobiotin synthase, EC 6.3.3.3
   ATP + CO2 + 7,8-Diaminononanoate => ADP + Dethiobiotin + 3 H+ + phosphate  (cytosol)
   Genes: 1116014.3.1736.peg or 1116014.3.799.peg

4. Biotin synthase, EC 2.8.1.6
   S-Adenosyl-L-methionine + Dethiobiotin + Sulfur => Biotin + 5-Deoxyadenosine + H+ + L-methionine  (cytosol)
   Genes: 1116014.3.796.peg

5. Biotin-amide amidohydrolase
   Biotin amide + H2O <=> Biotin + Ammonium  (cytosol)
   Genes: WP_001298964.1 or EC2770900_RS21775

6. Biotin sulfoxide reductase, EC 1.-.-.-
   d-biotin d-sulfoxide + H+ + NADH => Biotin + H2O + NAD+  (cytosol)
   Genes: EC2770900_RS19385

7. Biotin sulfoxide reductase, EC 1.-.-.-
   d-biotin d-sulfoxide + H+ + NADPH => Biotin + H2O + NADP+  (cytosol)
   Genes: EC2770900_RS19385

8. biotin-carboxyl-carrier-protein:carbon-dioxide ligase (ADP-forming)
   Holocarboxylase (biotin covalent bound to Lys residue of apoC) + ATP + Bicarbonate => ADP + Carboxybiotin-carboxyl-carrier protein + H+ + phosphate  (cytosol)
   Genes: (EC2770900_RS18230 and unknown gene and EC2770900_RS01025 and EC2770900_RS18225) or WP_000815510.1

9. Biotinidase (Biotin), EC 3.5.1.12
   Biocytin + H2O => Biotin + L-lysine  (cytosol)
   Genes: EC2770900_RS21775 or WP_001298964.1

10. Malonyl-CoA methyltransferase BioC, EC 2.1.1.197
   S-Adenosyl-L-methionine + Malonyl-CoA => S-Adenosyl-L-homocysteine + Malonyl-CoA methyl ester  (cytosol)

11. Malonyl-CoA condensation catalyzed by FabH
   H+ + Malonyl-[acyl-carrier protein] + Malonyl-CoA methyl ester => 3-ketoglutaryl-ACP methyl ester + CO2 + CoA  (cytosol)

12. 3-ketoacyl-ACP-reductase (FabG)
   3-ketoglutaryl-ACP methyl ester + H+ + NADPH => 3-hydroxyglutaryl-ACP methyl ester + NADP+  (cytosol)

13. 3-hydroxyacyl-ACP-dehydratase (FabZ)
   3-hydroxyglutaryl-ACP methyl ester => Enoylglutaryl-ACP methyl ester + H2O  (cytosol)

14. Enoyl-ACP-reductase (FabI)
   Enoylglutaryl-ACP methyl ester + H+ + NADPH => Glutaryl-ACP methyl ester + NADP+  (cytosol)

15. Glutaryl-ACP condensation catalyzed by FabB or FabF
   Glutaryl-ACP methyl ester + H+ + Malonyl-[acyl-carrier protein] => 3-ketopimeloyl-ACP methyl ester + acyl carrier protein + CO2  (cytosol)

16. 3-ketoacyl-ACP-reductase (FabG)
   3-ketopimeloyl-ACP methyl ester + H+ + NADPH => 3-hydroxypimeloyl-ACP methyl ester + NADP+  (cytosol)

17. 3-hydroxyacyl-ACP-dehydratase (FabZ)
   3-hydroxypimeloyl-ACP methyl ester => Enoylpimeloyl-ACP methyl ester + H2O  (cytosol)

18. Enoyl-ACP-reductase (FabI)
   Enoylpimeloyl-ACP methyl ester + H+ + NADPH => NADP+ + Pimeloyl-ACP methyl ester  (cytosol)

19. Cleavage of ester from pimeloyl-ACP methyl ester (BioH), EC 3.1.1.85
   H2O + Pimeloyl-ACP methyl ester => H+ + methanol + Pimeloyl-ACP  (cytosol)
   Genes: 1116014.3.3687_4.peg